AAA278I18_SEED_model (joshamilton/Hamilton_acI_2017): Amino sugar and nucleotide sugar metabolism
Organism: an organism or community that the file does not name
3 reactions and 5 genes.
The model file names no subsystems; reactions are grouped by the subsystem or pathway that their identifiers have in BiGG, VMH, KEGG or MetaCyc, so a group may be only a fragment of its pathway.

- Phosphoenolpyruvate + UDP-N-acetylglucosamine <-> UDP-N-acetylglucosamine enolpyruvate + H+ + Phosphate in the cytosol_0. Phosphoenolpyruvate:UDP-N-acetyl-D-glucosamine (EC 2.5.1.7), encoded by AAA278I18_CDS_1155.
- UDP-MurNAc + NADP <-> UDP-N-acetylglucosamine enolpyruvate + H+ + NADPH in the cytosol_0. UDP-N-acetylmuramate:NADP+ oxidoreductase (EC 1.1.1.158), encoded by AAA278I18_CDS_1834.
- UDP-N-acetylglucosamine <-> UDP-N-acetyl-D-galactosamine in the cytosol_0. UDP-N-acetyl-D-glucosamine 4-epimerase (EC 5.1.3.7), encoded by AAA278I18_CDS_1492 or AAA278I18_CDS_1735 or AAA278I18_CDS_1733.